Pantothenate and CoA metabolism in an organism or community that the file does not name
Subsystem of Generated by getModelFromHomology using iTO977 and KEGG (ModelSEED/ModelSEEDDatabase), a genome-scale metabolic model of an organism or community that the file does not name. It holds 11 reactions.

1. Phosphopantothenate-cysteine decarboxylase (CAB3), EC 4.1.1.36
   N-((R)-4'-phosphopantothenoyl)-L-cysteine → CO2 + pantetheine 4'-phosphate  (cytoplasm)

2. Phospho-pantethiene adenylyltransferase (CAB4), EC 2.7.7.3
   ATP + pantetheine 4'-phosphate → diphosphate + dephospho-CoA  (cytoplasm)

3. Dephosphocoa kinase (CAB5), EC 2.7.1.24
   ATP + dephospho-CoA → ADP + CoA  (cytoplasm)

4. 3-methyl-2-oxobutanoate hydroxymethyltransferase (ECM31), EC 2.1.2.11
   5,10-methylenetetrahydrofolate + (R)-3-methyl-2-oxobutanoate → tetrahydrofolate + 2-dehydropantoate  (cytoplasm)

5. 2-dehydropantoate 2-reductase (PAN5), EC 1.1.1.169
   NADPH + 2-dehydropantoate → NADP(+) + (R)-pantoate  (cytoplasm)

6. Pantoate--beta-alanine ligase (YIL145C), EC 6.3.2.1
   ATP + (R)-pantoate + beta-alanine → AMP + diphosphate + (R)-pantothenate  (cytoplasm)

7. Pantothenate kinase (CAB1), EC 2.7.1.33
   ATP + (R)-pantothenate → ADP + (R)-4'-phosphopantothenate  (cytoplasm)

8. Ketol-acid reductoisomerase, mitochondrial (ILV5_3), EC 1.1.1.86
   NADPH + 2-dehydropantoate ⇌ NADP(+) + (R)-pantoate  (mitochondrion)

9. Phospho-pantethiene adenylyltransferase (U95_), EC 2.7.7.3
   ATP + pantetheine 4'-phosphate → diphosphate + dephospho-CoA  (mitochondrion)

10. Dephosphocoa kinase (U97_), EC 2.7.1.24
   ATP + dephospho-CoA → ADP + CoA  (mitochondrion)

11. Aspartate alpha-decarboxylase (U98_), EC 4.1.1.11
   L-aspartate → CO2 + beta-alanine  (cytoplasm)